Organism: Homo sapiens
Category: Metabolic

## Steps
1. NADH + Dihydroxyacetone phosphate + Hydrogen Ion => NAD + Glycerol 3-phosphate; catalyst: Glycerol-3-phosphate dehydrogenase [NAD(+)], cytoplasmic (GPD1)
2. Anteisopentacosanoyl-CoA + Glycerol 3-phosphate => Coenzyme A + LPA(a-25:0/0:0); catalyst: Glycerol-3-phosphate acyltransferase 1, mitochondrial (GPAM)
3. LPA(a-25:0/0:0) + Heneicosanoyl-CoA => Coenzyme A + PA(a-25:0/21:0); catalyst: 1-acyl-sn-glycerol-3-phosphate acyltransferase alpha (AGPAT1)
4. Water + PA(a-25:0/21:0) => DG(a-25:0/21:0/0:0) + Phosphate; catalyst: Phosphatidate phosphatase LPIN1 (LPIN1)
5. DG(a-25:0/21:0/0:0) + Stearoyl-CoA => Coenzyme A + TG(a-25:0/21:0/18:0); catalyst: Diacylglycerol O-acyltransferase 1 (DGAT1)

## Linked pathways
Glycolysis via Dihydroxyacetone phosphate

## Proteins
Glycerol-3-phosphate acyltransferase 1, mitochondrial (GPAM, Q9HCL2); Glycerol-3-phosphate dehydrogenase [NAD(+)], cytoplasmic (GPD1, P21695); 1-acyl-sn-glycerol-3-phosphate acyltransferase alpha (AGPAT1, Q99943); Diacylglycerol O-acyltransferase 1 (DGAT1, O75907); Phosphatidate phosphatase LPIN1 (LPIN1, Q14693)

## Metabolites
Anteisopentacosanoyl-CoA; Coenzyme A; DG(a-25:0/21:0/0:0); Dihydroxyacetone phosphate; Glycerol 3-phosphate; Heneicosanoyl-CoA; Hydrogen Ion; LPA(a-25:0/0:0); NAD; NADH; PA(a-25:0/21:0); Phosphate; Stearoyl-CoA; TG(a-25:0/21:0/18:0); Water

## Description
A triglyceride (TG, triacylglycerol, TAG, or triacylglyceride) is an ester derived from glycerol and three fatty acids. Triglycerides are the main constituents of body fat in humans and other animals, as well as vegetable fat. They are also present in the blood to enable the bidirectional transference of adipose fat and blood glucose from the liver, and are a major component of human skin oils. (Wikipedia) De novo biosynthesis of triglycerides is also known as the phosphatidic acid pathway, and it is mainly associated with the liver and adipose tissue. All membrane-localized enzymes are coloured dark green in the image. First, dihydroxyacetone phosphate (or glycerone phosphate) from glycolysis is used by the cytosolic enzyme glycerol-3-phosphate dehydrogenase [NAD(+)] to synthesize sn-glycerol 3-phosphate. Second, the mitochondrial outer membrane enzyme glycerol-3-phosphate acyltransferase esterifies an acyl-group to the sn-1 position of sn-glycerol 3-phosphate to form 1-acyl-sn-glycerol 3-phosphate (lysophosphatidic acid or LPA). The next three steps are localized to the endoplasmic reticulum membrane. The enzyme 1-acyl-sn-glycerol-3-phosphate acyltransferase converts LPA into phosphatidic acid (1,2-diacyl-sn-glycerol 3-phosphate) by esterifying an acyl-group to the sn-2 position of the glycerol backbone. Next, magnesium-dependent phosphatidate phosphatase catalyzes the conversion of phosphatidic acid into diacylglycerol. Last, the enzyme diacylglycerol O-acyltransferase synthesizes triacylglycerol from diacylglycerol and a fatty acyl-CoA.

## References
PMID 18238778, PMID 21873652, PMID 16214399, PMID 8944226, PMID 24549054, PMID 7772607, PMID 14702039, PMID 17974005

Pathway: De Novo Triacylglycerol Biosynthesis TG(a-25:0/21:0/18:0) (SMP0039032, PW039936)